Cardiolipin Biosynthesis CL(a-13:0/i-12:0/i-19:0/i-16:0)[rac] (SMP0375725)

Organism: Homo sapiens
Category: Metabolite Pathway / Metabolic

Summary
Cardiolipin (CL) is an important component of the inner mitochondrial membrane where it constitutes about 20% of the total lipid composition. It is essential for the optimal function of numerous enzymes that are involved in mitochondrial energy metabolism (Wikipedia). Cardiolipin biosynthesis occurs mainly in the mitochondria, but there also exists an alternative synthesis route for CDP-diacylglycerol that takes place in the endoplasmic reticulum. This second route may supplement this pathway. All membrane-localized enzymes are coloured dark green in the image. First, dihydroxyacetone phosphate (or glycerone phosphate) from glycolysis is used by the cytosolic enzyme glycerol-3-phosphate dehydrogenase [NAD(+)] to synthesize sn-glycerol 3-phosphate. Second, the mitochondrial outer membrane enzyme glycerol-3-phosphate acyltransferase esterifies an acyl-group to the sn-1 position of sn-glycerol 3-phosphate to form 1-acyl-sn-glycerol 3-phosphate (lysophosphatidic acid or LPA). Third, the enzyme 1-acyl-sn-glycerol-3-phosphate acyltransferase converts LPA into phosphatidic acid (PA or 1,2-diacyl-sn-glycerol 3-phosphate) by esterifying an acyl-group to the sn-2 position of the glycerol backbone. PA is then transferred to the inner mitochondrial membrane to continue cardiolipin synthesis. Fourth, magnesium-dependent phosphatidate cytidylyltransferase catalyzes the conversion of PA into CDP-diacylglycerol. Fifth, CDP-diacylglycerol--glycerol-3-phosphate 3-phosphatidyltransferase synthesizes phosphatidylglycerophosphate (PGP). Sixth, phosphatidylglycerophosphatase and protein-tyrosine phosphatase dephosphorylates PGP to form phosphatidylglycerol (PG). Last, cardiolipin synthase catalyzes the synthesis of cardiolipin by transferring a phosphatidyl group from a second CDP-diacylglycerol to PG. It requires a divalent metal cation cofactor.

Reactions among these elements
1. Dihydroxyacetone phosphate + NADH => Glycerol 3-phosphate + NAD; catalyst: Glycerol-3-phosphate dehydrogenase [NAD(+)], cytoplasmic (GPD1)
2. Anteisotridecanoyl-CoA + Glycerol 3-phosphate => Coenzyme A + LysoPA(a-13:0/0:0); catalyst: Glycerol-3-phosphate acyltransferase (GPAM)
3. LysoPA(a-13:0/0:0) + Isododecanoyl-CoA => PA(a-13:0/i-12:0) + Coenzyme A; catalyst: 1-Acyl-sn-glycerol-3-phosphate acyltransferase epsilon (AGPAT5)
4. Cytidine triphosphate + PA(a-13:0/i-12:0) => Pyrophosphate + CDP-DG(a-13:0/i-12:0); catalyst: Phosphatidate cytidylyltransferase 2 (CDS2)
5. CDP-DG(a-13:0/i-12:0) + Glycerol 3-phosphate => PGP(a-13:0/i-12:0) + Cytidine monophosphate; catalyst: CDP-diacylglycerol--glycerol-3-phosphate 3-phosphatidyltransferase, mitochondrial (PGS1)

Proteins
Glycerol-3-phosphate dehydrogenase [NAD(+)], cytoplasmic (GPD1, P21695); 1-Acyl-sn-glycerol-3-phosphate acyltransferase epsilon (AGPAT5, Q9NUQ2); Phosphatidate cytidylyltransferase 2 (CDS2, O95674); CDP-diacylglycerol--glycerol-3-phosphate 3-phosphatidyltransferase, mitochondrial (PGS1, Q32NB8); Phosphatidylglycerophosphatase and protein-tyrosine phosphatase 1 (PTPMT1, Q8WUK0); Cardiolipin synthase (CRLS1, Q9UJA2); Glycerol-3-phosphate acyltransferase

Genes in the diagram
GPAM

Metabolites
Anteisotridecanoyl-CoA; CDP-DG(a-13:0/i-12:0); CDP-DG(i-19:0/i-16:0); Coenzyme A; Cytidine monophosphate; Cytidine triphosphate; Dihydroxyacetone phosphate; Glycerol 3-phosphate; Hydrogen Ion; Isododecanoyl-CoA; LysoPA(a-13:0/0:0); NAD; NADH; PA(a-13:0/i-12:0); PG(16:0/16:0); PGP(a-13:0/i-12:0); Phosphate; Pyrophosphate; Water

References
PMID 16678169, PMID 21173190, PMID 22409430, PMID 18238778, PMID 16460752, PMID 24549054, PMID 7772607, PMID 14702039, PMID 17974005